Pathway: Terpenoid backbone biosynthesis - Acidovorax carolinensis P3
KEGG pathway acis00900
Organism: Acidovorax carolinensis P3 (Prokaryotes > Bacteria > Betaproteobacteria > Acidovorax)
The steps and any description are KEGG's general ones. This genome's genes are matched to them by orthology.
Class: Metabolism > Metabolism of terpenoids and polyketides

Terpenoids, also known as isoprenoids, are a large class of natural products consisting of isoprene (C5) units. There are two biosynthetic pathways, the mevalonate pathway and the non-mevalonate pathway or the MEP/DOXP pathway, for the terpenoid building blocks: isopentenyl diphosphate (IPP) and dimethylallyl diphosphate (DMAPP). The action of prenyltransferases then generates higher-order building blocks: geranyl diphosphate (GPP), farsenyl diphosphate (FPP), and geranylgeranyl diphosphate (GGPP), which are the precursors of monoterpenoids (C10), sesquiterpenoids (C15), and diterpenoids (C20), respectively. Condensation of these building blocks gives rise to the precursors of sterols (C30) and carotenoids (C40). The MEP/DOXP pathway is absent in higher animals and fungi, but in green plants the MEP/DOXP and mevalonate pathways co-exist in separate cellular compartments. The MEP/DOXP pathway, operating in the plastids, is responsible for the formation of essential oil monoterpenes and linalyl acetate, some sesquiterpenes, diterpenes, and carotenoids and phytol. The mevalonate pathway, operating in the cytosol, gives rise to triterpenes, sterols, and most sesquiterpenes.

C5 isoprenoid biosynthesis, non-mevalonate pathway (module M00096, partly present)
(1) D-Glyceraldehyde 3-phosphate + Pyruvate <=> 1-Deoxy-D-xylulose 5-phosphate. Reaction R05636. No gene is listed for this step.
(2) 1-Deoxy-D-xylulose 5-phosphate => 2-C-Methyl-D-erythritol 4-phosphate. 2-C-Methyl-D-erythritol 4-phosphate + NADP+ <=> 1-Deoxy-D-xylulose 5-phosphate + NADPH + H+ (R05688, EC 1.1.1.267). Catalysed by 1-deoxy-D-xylulose-5-phosphate reductoisomerase: CBP35_05935.
(3) 2-C-Methyl-D-erythritol 4-phosphate => 4-(Cytidine 5'-diphospho)-2-C-methyl-D-erythritol. 2-C-Methyl-D-erythritol 4-phosphate + CTP <=> 4-(Cytidine 5'-diphospho)-2-C-methyl-D-erythritol + Diphosphate (R05633, EC 2.7.7.60). Catalysed by 2-C-methyl-D-erythritol 4-phosphate cytidylyltransferase: CBP35_10450.
(4) 4-(Cytidine 5'-diphospho)-2-C-methyl-D-erythritol => 2-Phospho-4-(cytidine 5'-diphospho)-2-C-methyl-D-erythritol. 4-(Cytidine 5'-diphospho)-2-C-methyl-D-erythritol + ATP <=> 2-Phospho-4-(cytidine 5'-diphospho)-2-C-methyl-D-erythritol + ADP (R05634, EC 2.7.1.148). Catalysed by 4-diphosphocytidyl-2-C-methyl-D-erythritol kinase: CBP35_03790.
(5) 2-Phospho-4-(cytidine 5'-diphospho)-2-C-methyl-D-erythritol => 2-C-Methyl-D-erythritol 2,4-cyclodiphosphate. 2-Phospho-4-(cytidine 5'-diphospho)-2-C-methyl-D-erythritol <=> 2-C-Methyl-D-erythritol 2,4-cyclodiphosphate + CMP (R05637, EC 4.6.1.12). Catalysed by 2-C-methyl-D-erythritol 2,4-cyclodiphosphate synthase: CBP35_10445.
(6) 2-C-Methyl-D-erythritol 2,4-cyclodiphosphate => 1-Hydroxy-2-methyl-2-butenyl 4-diphosphate. 2-C-Methyl-D-erythritol 2,4-cyclodiphosphate + 2 Reduced ferredoxin <=> 1-Hydroxy-2-methyl-2-butenyl 4-diphosphate + H2O + 2 Oxidized ferredoxin (R08689, EC 1.17.7.1). Catalysed by (E)-4-hydroxy-3-methylbut-2-enyl-diphosphate synthase: CBP35_05625. Alternatively: 1-Hydroxy-2-methyl-2-butenyl 4-diphosphate + H2O + Oxidized flavodoxin <=> 2-C-Methyl-D-erythritol 2,4-cyclodiphosphate + Reduced flavodoxin (R10859, EC 1.17.7.3). Catalysed by (E)-4-hydroxy-3-methylbut-2-enyl-diphosphate synthase: CBP35_05625.
(7) 1-Hydroxy-2-methyl-2-butenyl 4-diphosphate => Isopentenyl diphosphate. 1-Hydroxy-2-methyl-2-butenyl 4-diphosphate + 2 Reduced ferredoxin + 2 H+ <=> Isopentenyl diphosphate + 2 Oxidized ferredoxin + H2O (R05884, EC 1.17.7.4). Catalysed by 4-hydroxy-3-methylbut-2-en-1-yl diphosphate reductase: CBP35_03990.
(8) Isopentenyl diphosphate <=> Dimethylallyl diphosphate. Reaction R01123. No gene is listed for this step.

Further reactions
* Acetyl-CoA <=> Acetoacetyl-CoA. 2 Acetyl-CoA <=> CoA + Acetoacetyl-CoA (R00238, EC 2.3.1.16, 2.3.1.9). Catalysed by acetyl-CoA C-acetyltransferase: CBP35_02630, CBP35_06465, CBP35_08280, CBP35_09630, CBP35_18325, CBP35_18805, CBP35_07360.
* trans-Anhydromevalonate 5-phosphate => Isopentenyl phosphate. trans-Anhydromevalonate 5-phosphate <=> Isopentenyl phosphate + CO2 (R12895, EC 4.1.1.126). Catalysed by flavin prenyltransferase: CBP35_00170.
* 1-Hydroxy-2-methyl-2-butenyl 4-diphosphate => Dimethylallyl diphosphate. Dimethylallyl diphosphate + 2 Oxidized ferredoxin + H2O <=> 1-Hydroxy-2-methyl-2-butenyl 4-diphosphate + 2 Reduced ferredoxin + 2 H+ (R08210, EC 1.17.7.4). Catalysed by 4-hydroxy-3-methylbut-2-en-1-yl diphosphate reductase: CBP35_03990.
* trans,trans-Farnesyl diphosphate => di-trans,poly-cis-Undecaprenyl diphosphate. trans,trans-Farnesyl diphosphate + 8 Isopentenyl diphosphate <=> di-trans,poly-cis-Undecaprenyl diphosphate + 8 Diphosphate (R06447, EC 2.5.1.31). Catalysed by undecaprenyl diphosphate synthase: CBP35_05925.
* trans,trans-Farnesyl diphosphate => all-trans-Octaprenyl diphosphate. trans,trans-Farnesyl diphosphate + 5 Isopentenyl diphosphate <=> all-trans-Octaprenyl diphosphate + 5 Diphosphate (R09248, EC 2.5.1.90). Catalysed by octaprenyl-diphosphate synthase: CBP35_03500.
* S-Farnesyl protein => Protein C-terminal S-farnesyl-L-cysteine. S-Farnesyl protein + H2O <=> Protein C-terminal S-farnesyl-L-cysteine + Peptide (R09845, EC 3.4.24.84). Catalysed by STE24 endopeptidase: CBP35_04270.

Compounds on the reference map, across all species
Pyruvate; Acetyl-CoA; D-Glyceraldehyde 3-phosphate; Isopentenyl diphosphate; Dimethylallyl diphosphate; Acetoacetyl-CoA; Geranyl diphosphate; Geranylgeranyl diphosphate; (S)-3-Hydroxy-3-methylglutaryl-CoA; (R)-Mevalonate; trans,trans-Farnesyl diphosphate; (R)-5-Phosphomevalonate; (2E,6E)-Farnesol; (R)-5-Diphosphomevalonate; all-trans-Hexaprenyl diphosphate; cis-1,4-Polyisoprene; 2-trans,6-trans-Farnesal; all-trans-Nonaprenyl diphosphate; all-trans-Octaprenyl diphosphate; all-trans-Heptaprenyl diphosphate; Protein C-terminal S-farnesyl-L-cysteine; di-trans,poly-cis-Undecaprenyl diphosphate; Protein C-terminal S-farnesyl-L-cysteine methyl ester; Phytyl diphosphate; ditrans,polycis-Polyprenyl diphosphate; Polyprenol; 2-C-Methyl-D-erythritol 4-phosphate; 4-(Cytidine 5'-diphospho)-2-C-methyl-D-erythritol; 2-Phospho-4-(cytidine 5'-diphospho)-2-C-methyl-D-erythritol; 1-Deoxy-D-xylulose 5-phosphate; 2-C-Methyl-D-erythritol 2,4-cyclodiphosphate; 1-Hydroxy-2-methyl-2-butenyl 4-diphosphate; Isoprene; 2-cis,6-trans-Farnesyl diphosphate; all-trans-Decaprenyl diphosphate; trans,octacis-Decaprenyl diphosphate; Farnesylcysteine; 2-cis,6-cis-Farnesyl diphosphate; tritrans,heptacis-Undecaprenyl diphosphate; trans,polycis-Polyprenyl diphosphate; S-Farnesyl protein; trans,trans-Farnesyl phosphate; Isopentenyl phosphate; (R)-Mevalonate 3-phosphate; (R)-Mevalonate 3,5-bisphosphate; trans-Anhydromevalonate 5-phosphate

Related pathways
* Glycolysis / Gluconeogenesis; Ubiquinone and other terpenoid-quinone biosynthesis; Cysteine and methionine metabolism; Carotenoid biosynthesis
